One subsystem of Path2Models BMID000000142215, a genome-scale metabolic model of Listeria monocytogenes L312: 21 reactions and 32 genes.
The model assigns no subsystems; reactions are grouped by the KEGG pathway of their KEGG reaction, so a group may be only a fragment of its pathway. Arrows are two-way because the pipeline did not curate directions.

1. isocitrate hydro-lyase (cis-aconitate-forming), EC 4.2.1.3
   H2O + cis-aconitate(3-) ⇌ isocitrate(3-)  (intracellular)
   Genes: LMOL312_1643
   KEGG R01900

2. Isocitrate:NADP+ oxidoreductase (decarboxylating), EC 1.1.1.42
   CO(2) + 2-oxoglutarate + NADPH ⇌ NADP(+) + isocitrate(3-)  (intracellular)
   Genes: LMOL312_1566
   KEGG R00267

3. 3-oxopropanoate:NADP+ oxidoreductase (CoA-malonylating), EC 1.2.1.-, 1.2.1.18, 1.2.1.75
   H(+) + malonyl-CoA(5-) + NADPH ⇌ CoA + 3-oxopropanoate + NADP(+)  (intracellular)
   Genes: LMOL312_0384
   KEGG R00740

4. 5,10-methylenetetrahydrofolate:NADP+ oxidoreductase, EC 1.5.1.5
   (6R)-5,10-methylenetetrahydrofolate + NADP(+) ⇌ (6R)-5,10-methenyltetrahydrofolate + NADPH  (intracellular)
   Genes: LMOL312_1356
   KEGG R01220

5. 5,10-Methenyltetrahydrofolate 5-hydrolase (decyclizing), EC 3.5.4.9, 6.3.4.3
   H2O + (6R)-5,10-methenyltetrahydrofolate ⇌ H(+) + 10-formyltetrahydrofolate(2-)  (intracellular)
   Genes: LMOL312_1356
   KEGG R01655

6. Formate:tetrahydrofolate ligase (ADP-forming), EC 3.5.4.9, 6.3.4.3
   ATP + formate + (6S)-5,6,7,8-tetrahydrofolate ⇌ 10-formyltetrahydrofolate(2-) + ADP + phosphate  (intracellular)
   Genes: LMOL312_1887 or LMOL312_1772 or LMOL312_1773
   KEGG R00943

7. formate:NADP+ oxidoreductase, EC 1.2.1.2, 1.2.1.43
   formate + NADP(+) ⇌ CO(2) + NADPH  (intracellular)
   Genes: LMOL312_2545
   KEGG R00134

8. pyruvate:ferredoxin 2-oxidoreductase (CoA-acetylating), EC 1.2.7.-, 1.2.7.1
   H(+) + CO(2) + reduced ferredoxin + acetyl-CoA(4-) ⇌ CoA + oxidized ferredoxin + pyruvate  (intracellular)
   Genes: LMOL312_1053 or LMOL312_1054 or LMOL312_1055 or LMOL312_1056 or LMOL312_1367 or LMOL312_1404 or LMOL312_1927 or LMOL312_0829
   KEGG R01196

9. 2-oxoglutarate:ferredoxin oxidoreductase (decarboxylating), EC 1.2.7.3
   2 H(+) + CO(2) + 2 reduced ferredoxin + succinyl-CoA(5-) ⇌ CoA + 2 oxidized ferredoxin + 2-oxoglutarate  (intracellular)
   Genes: LMOL312_1056 or LMOL312_1367
   KEGG R01197

10. Pyruvate:carbon-dioxide ligase (ADP-forming), EC 6.4.1.1
   pyruvate + ATP + bicarbonate ⇌ H(+) + oxaloacetate + ADP + phosphate  (intracellular)
   Genes: LMOL312_1069
   KEGG R00344

11. acetyl-CoA:oxaloacetate C-acetyltransferase [(pro-S)-carboxymethyl-forming, ADP-phosphorylating], EC 2.3.3.8, 4.1.3.6
   CoA + citrate + ATP ⇌ acetyl-CoA(4-) + oxaloacetate + ADP + phosphate  (intracellular)
   Genes: LMOL312_1567
   KEGG R00352

12. Acetate:CoA ligase (AMP-forming), EC 6.2.1.1
   diphosphate(3-) + AMP + acetyl-CoA(4-) ⇌ CoA + acetate + ATP  (intracellular)
   Genes: LMOL312_2687
   KEGG R00235

13. ATP:acetate phosphotransferase, EC 2.7.2.1, 2.7.2.15
   acetyl phosphate(2-) + ADP ⇌ acetate + ATP  (intracellular)
   Genes: LMOL312_1155 or LMOL312_1581
   KEGG R00315

14. Acetyl-CoA:acetyl-CoA C-acetyltransferase, EC 2.3.1.16, 2.3.1.9
   CoA + acetoacetyl-CoA(4-) ⇌ 2 acetyl-CoA(4-)  (intracellular)
   Genes: LMOL312_1412
   KEGG R00238

15. acetyl-CoA:phosphate acetyltransferase, EC 2.3.1.8
   CoA + acetyl phosphate(2-) ⇌ acetyl-CoA(4-) + phosphate  (intracellular)
   Genes: LMOL312_2117
   KEGG R00230

16. Acetyl-CoA:carbon-dioxide ligase (ADP-forming), EC 6.4.1.2
   H(+) + malonyl-CoA(5-) + ADP + phosphate ⇌ acetyl-CoA(4-) + ATP + bicarbonate  (intracellular)
   Genes: LMOL312_1352 or LMOL312_1353 or LMOL312_1572 or LMOL312_1573
   KEGG R00742

17. ATP:pyruvate,phosphate phosphotransferase, EC 2.7.9.1
   pyruvate + ATP + phosphate ⇌ H(+) + diphosphate(3-) + AMP + phosphoenolpyruvate  (intracellular)
   Genes: LMOL312_1876
   KEGG R00206

18. ATP:pyruvate,water phosphotransferase, EC 2.7.9.2
   H2O + pyruvate + ATP ⇌ 2 H(+) + AMP + phosphoenolpyruvate + phosphate  (intracellular)
   Genes: LMOL312_0421 or LMOL312_1570
   KEGG R00199

19. citrate hydro-lyase (cis-aconitate-forming), EC 4.2.1.3, 4.2.1.4
   H2O + cis-aconitate(3-) ⇌ citrate  (intracellular)
   Genes: LMOL312_1643
   KEGG R01325

20. Succinate:(acceptor) oxidoreductase, EC 1.3.5.1, 1.3.99.1
   H(+) + succinate(2-) + FAD ⇌ H(+) + FADH2 + fumarate(2-)  (intracellular)
   Genes: LMOL312_0354
   KEGG R00408

21. (S)-malate hydro-lyase (fumarate-forming), EC 4.2.1.2
   H2O + fumarate(2-) ⇌ (S)-malate  (intracellular)
   Genes: LMOL312_2244
   KEGG R01082

Subsystem: Carbon fixation pathways in prokaryotes